TRANSPORT, EXTRACELLULAR in an organism or community that the file does not name (part 5 of 8)
Subsystem of iCHO_K1_published (KontoravdiLab/Bilevel-strain-design), a genome-scale metabolic model of an organism or community that the file does not name. It holds 1284 reactions and 164 genes.

- Glycine [cytosol] + Sodium (1+) [extracellular space] + L-threonine [extracellular space] → Glycine [extracellular space] + Sodium (1+) [cytosol] + L-threonine [cytosol]. Y+LAT2 Utilized transport, encoded by 100760403 and 100689315.
- Glycine [extracellular space] + L-homoserine [cytosol] + Sodium (1+) [extracellular space] → Glycine [cytosol] + L-homoserine [extracellular space] + Sodium (1+) [cytosol]. Y+LAT2 Utilized transport, encoded by 100760403 and 100689315.
- Glycine [cytosol] + L-isoleucine [extracellular space] + Sodium (1+) [extracellular space] → Glycine [extracellular space] + L-isoleucine [cytosol] + Sodium (1+) [cytosol]. Y+LAT2 Utilized transport, encoded by 100760403 and 100689315.
- Glycine [extracellular space] + L-isoleucine [cytosol] + Sodium (1+) [extracellular space] → Glycine [cytosol] + L-isoleucine [extracellular space] + Sodium (1+) [cytosol]. Y+LAT2 Utilized transport, encoded by 100760403 and 100689315.
- Glycine [cytosol] + L-lysinium(1+) [extracellular space] → Glycine [extracellular space] + L-lysinium(1+) [cytosol]. Amino Acid-Polyamine-Organocation (APC) TCDB:2.A.3.8.15, encoded by 100760403 and 100689315.
- Glycine [extracellular space] + L-lysinium(1+) [cytosol] + Sodium (1+) [extracellular space] → Glycine [cytosol] + L-lysinium(1+) [extracellular space] + Sodium (1+) [cytosol]. Y+LAT2 Utilized transport, encoded by 100760403 and 100689315.
- Glycine [cytosol] + Ornithine [extracellular space] → Glycine [extracellular space] + Ornithine [cytosol]. Amino Acid-Polyamine-Organocation (APC) TCDB:2.A.3.8.15, encoded by 100760403 and 100689315.
- Glycine [extracellular space] + Sodium (1+) [extracellular space] + Ornithine [cytosol] → Glycine [cytosol] + Sodium (1+) [cytosol] + Ornithine [extracellular space]. Y+LAT2 Utilized transport, encoded by 100760403 and 100689315.
- Glycine [cytosol] + L-histidine [extracellular space] → Glycine [extracellular space] + L-histidine [cytosol]. Amino Acid-Polyamine-Organocation (APC) TCDB:2.A.3.8.15, encoded by 100760403 and 100689315.
- Glycine [extracellular space] + L-histidine [cytosol] + Sodium (1+) [extracellular space] → Glycine [cytosol] + L-histidine [extracellular space] + Sodium (1+) [cytosol]. Y+LAT2 Utilized transport, encoded by 100760403 and 100689315.
- H2O + Leucylglycine ⇌ Glycine + L-leucine in the cytosol. hydrolysis of leucylglycine (EC 3.4.11.1), no gene assigned.
- Glycine [extracellular space] + L-methionine [cytosol] ⇌ Glycine [cytosol] + L-methionine [extracellular space]. Amino Acid-Polyamine-Organocation (APC) TCDB:2.A.3.8.1, no gene assigned.
- Glycine [extracellular space] + L-tryptophan [cytosol] ⇌ Glycine [cytosol] + L-tryptophan [extracellular space]. Amino Acid-Polyamine-Organocation (APC) TCDB:2.A.3.8.1, no gene assigned.
- Glycine [extracellular space] + L-phenylalanine [cytosol] ⇌ Glycine [cytosol] + L-phenylalanine [extracellular space]. Amino Acid-Polyamine-Organocation (APC) TCDB:2.A.3.8.1, no gene assigned.
- Glycine [extracellular space] + L-tyrosine [cytosol] ⇌ Glycine [cytosol] + L-tyrosine [extracellular space]. Amino Acid-Polyamine-Organocation (APC) TCDB:2.A.3.8.1, no gene assigned.
- Glycine [extracellular space] + L-leucine [cytosol] ⇌ Glycine [cytosol] + L-leucine [extracellular space]. Amino Acid-Polyamine-Organocation (APC) TCDB:2.A.3.8.1, no gene assigned.
- Glycine [extracellular space] + L-proline [cytosol] ⇌ Glycine [cytosol] + L-proline [extracellular space]. Amino Acid-Polyamine-Organocation (APC) TCDB:2.A.3.8.1, no gene assigned.
- Glycine [extracellular space] + L-valine [cytosol] ⇌ Glycine [cytosol] + L-valine [extracellular space]. Amino Acid-Polyamine-Organocation (APC) TCDB:2.A.3.8.1, no gene assigned.
- Glycine [extracellular space] + L-homoserine [cytosol] ⇌ Glycine [cytosol] + L-homoserine [extracellular space]. Amino Acid-Polyamine-Organocation (APC) TCDB:2.A.3.8.1, no gene assigned.
- Glycine [extracellular space] + L-isoleucine [cytosol] ⇌ Glycine [cytosol] + L-isoleucine [extracellular space]. Amino Acid-Polyamine-Organocation (APC) TCDB:2.A.3.8.1, no gene assigned.
- L-isoleucine [extracellular space] + Sodium (1+) [extracellular space] + L-serine [cytosol] → L-isoleucine [cytosol] + Sodium (1+) [cytosol] + L-serine [extracellular space]. Y+LAT2 Utilized transport, encoded by 100760403 and 100689315.
- L-isoleucine [cytosol] + Sodium (1+) [extracellular space] + L-serine [extracellular space] → L-isoleucine [extracellular space] + Sodium (1+) [cytosol] + L-serine [cytosol]. Y+LAT2 Utilized transport, encoded by 100760403 and 100689315.
- L-isoleucine [extracellular space] + L-methionine [cytosol] + Sodium (1+) [extracellular space] → L-isoleucine [cytosol] + L-methionine [extracellular space] + Sodium (1+) [cytosol]. Y+LAT2 Utilized transport, encoded by 100760403 and 100689315.
- L-isoleucine [cytosol] + L-methionine [extracellular space] + Sodium (1+) [extracellular space] → L-isoleucine [extracellular space] + L-methionine [cytosol] + Sodium (1+) [cytosol]. Y+LAT2 Utilized transport, encoded by 100760403 and 100689315.
- L-isoleucine [extracellular space] + Sodium (1+) [extracellular space] + L-tryptophan [cytosol] → L-isoleucine [cytosol] + Sodium (1+) [cytosol] + L-tryptophan [extracellular space]. Y+LAT2 Utilized transport, encoded by 100760403 and 100689315.
- L-isoleucine [cytosol] + Sodium (1+) [extracellular space] + L-tryptophan [extracellular space] → L-isoleucine [extracellular space] + Sodium (1+) [cytosol] + L-tryptophan [cytosol]. Y+LAT2 Utilized transport, encoded by 100760403 and 100689315.
- L-isoleucine [extracellular space] + Sodium (1+) [extracellular space] + L-phenylalanine [cytosol] → L-isoleucine [cytosol] + Sodium (1+) [cytosol] + L-phenylalanine [extracellular space]. Y+LAT2 Utilized transport, encoded by 100760403 and 100689315.
- L-isoleucine [cytosol] + Sodium (1+) [extracellular space] + L-phenylalanine [extracellular space] → L-isoleucine [extracellular space] + Sodium (1+) [cytosol] + L-phenylalanine [cytosol]. Y+LAT2 Utilized transport, encoded by 100760403 and 100689315.
- L-isoleucine [extracellular space] + Sodium (1+) [extracellular space] + L-tyrosine [cytosol] → L-isoleucine [cytosol] + Sodium (1+) [cytosol] + L-tyrosine [extracellular space]. Y+LAT2 Utilized transport, encoded by 100760403 and 100689315.
- L-isoleucine [cytosol] + Sodium (1+) [extracellular space] + L-tyrosine [extracellular space] → L-isoleucine [extracellular space] + Sodium (1+) [cytosol] + L-tyrosine [cytosol]. Y+LAT2 Utilized transport, encoded by 100760403 and 100689315.
- L-isoleucine [extracellular space] + L-leucine [cytosol] + Sodium (1+) [extracellular space] → L-isoleucine [cytosol] + L-leucine [extracellular space] + Sodium (1+) [cytosol]. Y+LAT2 Utilized transport, encoded by 100760403 and 100689315.
- L-isoleucine [cytosol] + L-leucine [extracellular space] + Sodium (1+) [extracellular space] → L-isoleucine [extracellular space] + L-leucine [cytosol] + Sodium (1+) [cytosol]. Y+LAT2 Utilized transport, encoded by 100760403 and 100689315.
- L-isoleucine [extracellular space] + Sodium (1+) [extracellular space] + L-proline [cytosol] → L-isoleucine [cytosol] + Sodium (1+) [cytosol] + L-proline [extracellular space]. Y+LAT2 Utilized transport, encoded by 100760403 and 100689315.
- L-isoleucine [cytosol] + Sodium (1+) [extracellular space] + L-proline [extracellular space] → L-isoleucine [extracellular space] + Sodium (1+) [cytosol] + L-proline [cytosol]. Y+LAT2 Utilized transport, encoded by 100760403 and 100689315.
- L-isoleucine [extracellular space] + Sodium (1+) [extracellular space] + L-valine [cytosol] → L-isoleucine [cytosol] + Sodium (1+) [cytosol] + L-valine [extracellular space]. Y+LAT2 Utilized transport, encoded by 100760403 and 100689315.
- L-isoleucine [cytosol] + Sodium (1+) [extracellular space] + L-valine [extracellular space] → L-isoleucine [extracellular space] + Sodium (1+) [cytosol] + L-valine [cytosol]. Y+LAT2 Utilized transport, encoded by 100760403 and 100689315.
- L-isoleucine [extracellular space] + Sodium (1+) [extracellular space] + L-threonine [cytosol] → L-isoleucine [cytosol] + Sodium (1+) [cytosol] + L-threonine [extracellular space]. Y+LAT2 Utilized transport, encoded by 100760403 and 100689315.
- L-isoleucine [cytosol] + Sodium (1+) [extracellular space] + L-threonine [extracellular space] → L-isoleucine [extracellular space] + Sodium (1+) [cytosol] + L-threonine [cytosol]. Y+LAT2 Utilized transport, encoded by 100760403 and 100689315.
- L-homoserine [cytosol] + L-isoleucine [extracellular space] + Sodium (1+) [extracellular space] → L-homoserine [extracellular space] + L-isoleucine [cytosol] + Sodium (1+) [cytosol]. Y+LAT2 Utilized transport, encoded by 100760403 and 100689315.
- L-homoserine [extracellular space] + Sodium (1+) [extracellular space] + L-serine [cytosol] → L-homoserine [cytosol] + Sodium (1+) [cytosol] + L-serine [extracellular space]. Y+LAT2 Utilized transport, encoded by 100760403 and 100689315.
- L-homoserine [cytosol] + Sodium (1+) [extracellular space] + L-serine [extracellular space] → L-homoserine [extracellular space] + Sodium (1+) [cytosol] + L-serine [cytosol]. Y+LAT2 Utilized transport, encoded by 100760403 and 100689315.
- L-homoserine [extracellular space] + L-methionine [cytosol] + Sodium (1+) [extracellular space] → L-homoserine [cytosol] + L-methionine [extracellular space] + Sodium (1+) [cytosol]. Y+LAT2 Utilized transport, encoded by 100760403 and 100689315.
- L-homoserine [cytosol] + L-methionine [extracellular space] + Sodium (1+) [extracellular space] → L-homoserine [extracellular space] + L-methionine [cytosol] + Sodium (1+) [cytosol]. Y+LAT2 Utilized transport, encoded by 100760403 and 100689315.
- L-homoserine [extracellular space] + Sodium (1+) [extracellular space] + L-tryptophan [cytosol] → L-homoserine [cytosol] + Sodium (1+) [cytosol] + L-tryptophan [extracellular space]. Y+LAT2 Utilized transport, encoded by 100760403 and 100689315.
- L-homoserine [cytosol] + Sodium (1+) [extracellular space] + L-tryptophan [extracellular space] → L-homoserine [extracellular space] + Sodium (1+) [cytosol] + L-tryptophan [cytosol]. Y+LAT2 Utilized transport, encoded by 100760403 and 100689315.
- L-homoserine [extracellular space] + Sodium (1+) [extracellular space] + L-phenylalanine [cytosol] → L-homoserine [cytosol] + Sodium (1+) [cytosol] + L-phenylalanine [extracellular space]. Y+LAT2 Utilized transport, encoded by 100760403 and 100689315.
- L-homoserine [cytosol] + Sodium (1+) [extracellular space] + L-phenylalanine [extracellular space] → L-homoserine [extracellular space] + Sodium (1+) [cytosol] + L-phenylalanine [cytosol]. Y+LAT2 Utilized transport, encoded by 100760403 and 100689315.
- L-homoserine [extracellular space] + Sodium (1+) [extracellular space] + L-tyrosine [cytosol] → L-homoserine [cytosol] + Sodium (1+) [cytosol] + L-tyrosine [extracellular space]. Y+LAT2 Utilized transport, encoded by 100760403 and 100689315.
- L-homoserine [cytosol] + Sodium (1+) [extracellular space] + L-tyrosine [extracellular space] → L-homoserine [extracellular space] + Sodium (1+) [cytosol] + L-tyrosine [cytosol]. Y+LAT2 Utilized transport, encoded by 100760403 and 100689315.
- L-homoserine [extracellular space] + L-leucine [cytosol] + Sodium (1+) [extracellular space] → L-homoserine [cytosol] + L-leucine [extracellular space] + Sodium (1+) [cytosol]. Y+LAT2 Utilized transport, encoded by 100760403 and 100689315.
- L-homoserine [cytosol] + L-leucine [extracellular space] + Sodium (1+) [extracellular space] → L-homoserine [extracellular space] + L-leucine [cytosol] + Sodium (1+) [cytosol]. Y+LAT2 Utilized transport, encoded by 100760403 and 100689315.
- L-homoserine [extracellular space] + Sodium (1+) [extracellular space] + L-proline [cytosol] → L-homoserine [cytosol] + Sodium (1+) [cytosol] + L-proline [extracellular space]. Y+LAT2 Utilized transport, encoded by 100760403 and 100689315.
- L-homoserine [cytosol] + Sodium (1+) [extracellular space] + L-proline [extracellular space] → L-homoserine [extracellular space] + Sodium (1+) [cytosol] + L-proline [cytosol]. Y+LAT2 Utilized transport, encoded by 100760403 and 100689315.
- L-homoserine [extracellular space] + Sodium (1+) [extracellular space] + L-valine [cytosol] → L-homoserine [cytosol] + Sodium (1+) [cytosol] + L-valine [extracellular space]. Y+LAT2 Utilized transport, encoded by 100760403 and 100689315.
- L-homoserine [cytosol] + Sodium (1+) [extracellular space] + L-valine [extracellular space] → L-homoserine [extracellular space] + Sodium (1+) [cytosol] + L-valine [cytosol]. Y+LAT2 Utilized transport, encoded by 100760403 and 100689315.
- L-homoserine [extracellular space] + Sodium (1+) [extracellular space] + L-threonine [cytosol] → L-homoserine [cytosol] + Sodium (1+) [cytosol] + L-threonine [extracellular space]. Y+LAT2 Utilized transport, encoded by 100760403 and 100689315.
- L-homoserine [cytosol] + Sodium (1+) [extracellular space] + L-threonine [extracellular space] → L-homoserine [extracellular space] + Sodium (1+) [cytosol] + L-threonine [cytosol]. Y+LAT2 Utilized transport, encoded by 100760403 and 100689315.
- L-homoserine [extracellular space] + L-isoleucine [cytosol] + Sodium (1+) [extracellular space] → L-homoserine [cytosol] + L-isoleucine [extracellular space] + Sodium (1+) [cytosol]. Y+LAT2 Utilized transport, encoded by 100760403 and 100689315.
- L-homoserine [cytosol] + L-lysinium(1+) [extracellular space] → L-homoserine [extracellular space] + L-lysinium(1+) [cytosol]. Amino Acid-Polyamine-Organocation (APC) TCDB:2.A.3.8.15, encoded by 100760403 and 100689315.
- L-homoserine [extracellular space] + L-lysinium(1+) [cytosol] + Sodium (1+) [extracellular space] → L-homoserine [cytosol] + L-lysinium(1+) [extracellular space] + Sodium (1+) [cytosol]. Y+LAT2 Utilized transport, encoded by 100760403 and 100689315.
- L-homoserine [cytosol] + Ornithine [extracellular space] → L-homoserine [extracellular space] + Ornithine [cytosol]. Amino Acid-Polyamine-Organocation (APC) TCDB:2.A.3.8.15, encoded by 100760403 and 100689315.
- L-homoserine [extracellular space] + Sodium (1+) [extracellular space] + Ornithine [cytosol] → L-homoserine [cytosol] + Sodium (1+) [cytosol] + Ornithine [extracellular space]. Y+LAT2 Utilized transport, encoded by 100760403 and 100689315.
- L-histidine [extracellular space] + L-homoserine [cytosol] → L-histidine [cytosol] + L-homoserine [extracellular space]. Amino Acid-Polyamine-Organocation (APC) TCDB:2.A.3.8.15, encoded by 100760403 and 100689315.
- L-alanine [extracellular space] + L-histidine [cytosol] + Sodium (1+) [extracellular space] → L-alanine [cytosol] + L-histidine [extracellular space] + Sodium (1+) [cytosol]. Y+LAT2 Utilized transport, encoded by 100760403 and 100689315.
- L-histidine [extracellular space] + L-serine [cytosol] → L-histidine [cytosol] + L-serine [extracellular space]. Amino Acid-Polyamine-Organocation (APC) TCDB:2.A.3.8.15, encoded by 100760403 and 100689315.
- L-histidine [cytosol] + Sodium (1+) [extracellular space] + L-serine [extracellular space] → L-histidine [extracellular space] + Sodium (1+) [cytosol] + L-serine [cytosol]. Y+LAT2 Utilized transport, encoded by 100760403 and 100689315.
- L-histidine [extracellular space] + L-methionine [cytosol] → L-histidine [cytosol] + L-methionine [extracellular space]. Amino Acid-Polyamine-Organocation (APC) TCDB:2.A.3.8.15, encoded by 100760403 and 100689315.
- L-histidine [cytosol] + L-methionine [extracellular space] + Sodium (1+) [extracellular space] → L-histidine [extracellular space] + L-methionine [cytosol] + Sodium (1+) [cytosol]. Y+LAT2 Utilized transport, encoded by 100760403 and 100689315.
- L-histidine [extracellular space] + L-tryptophan [cytosol] → L-histidine [cytosol] + L-tryptophan [extracellular space]. Amino Acid-Polyamine-Organocation (APC) TCDB:2.A.3.8.15, encoded by 100760403 and 100689315.
- L-histidine [cytosol] + Sodium (1+) [extracellular space] + L-tryptophan [extracellular space] → L-histidine [extracellular space] + Sodium (1+) [cytosol] + L-tryptophan [cytosol]. Y+LAT2 Utilized transport, encoded by 100760403 and 100689315.
- L-histidine [extracellular space] + L-phenylalanine [cytosol] → L-histidine [cytosol] + L-phenylalanine [extracellular space]. Amino Acid-Polyamine-Organocation (APC) TCDB:2.A.3.8.15, encoded by 100760403 and 100689315.
- L-histidine [cytosol] + Sodium (1+) [extracellular space] + L-phenylalanine [extracellular space] → L-histidine [extracellular space] + Sodium (1+) [cytosol] + L-phenylalanine [cytosol]. Y+LAT2 Utilized transport, encoded by 100760403 and 100689315.
- L-histidine [extracellular space] + L-tyrosine [cytosol] → L-histidine [cytosol] + L-tyrosine [extracellular space]. Amino Acid-Polyamine-Organocation (APC) TCDB:2.A.3.8.15, encoded by 100760403 and 100689315.
- L-histidine [cytosol] + Sodium (1+) [extracellular space] + L-tyrosine [extracellular space] → L-histidine [extracellular space] + Sodium (1+) [cytosol] + L-tyrosine [cytosol]. Y+LAT2 Utilized transport, encoded by 100760403 and 100689315.
- L-histidine [extracellular space] + L-leucine [cytosol] → L-histidine [cytosol] + L-leucine [extracellular space]. Amino Acid-Polyamine-Organocation (APC) TCDB:2.A.3.8.15, encoded by 100760403 and 100689315.
- L-histidine [cytosol] + L-leucine [extracellular space] + Sodium (1+) [extracellular space] → L-histidine [extracellular space] + L-leucine [cytosol] + Sodium (1+) [cytosol]. Y+LAT2 Utilized transport, encoded by 100760403 and 100689315.
- L-histidine [extracellular space] + L-proline [cytosol] → L-histidine [cytosol] + L-proline [extracellular space]. Amino Acid-Polyamine-Organocation (APC) TCDB:2.A.3.8.15, encoded by 100760403 and 100689315.
- L-histidine [cytosol] + Sodium (1+) [extracellular space] + L-proline [extracellular space] → L-histidine [extracellular space] + Sodium (1+) [cytosol] + L-proline [cytosol]. Y+LAT2 Utilized transport, encoded by 100760403 and 100689315.
- L-histidine [extracellular space] + L-valine [cytosol] → L-histidine [cytosol] + L-valine [extracellular space]. Amino Acid-Polyamine-Organocation (APC) TCDB:2.A.3.8.15, encoded by 100760403 and 100689315.
- L-histidine [cytosol] + Sodium (1+) [extracellular space] + L-valine [extracellular space] → L-histidine [extracellular space] + Sodium (1+) [cytosol] + L-valine [cytosol]. Y+LAT2 Utilized transport, encoded by 100760403 and 100689315.
- L-histidine [extracellular space] + L-threonine [cytosol] → L-histidine [cytosol] + L-threonine [extracellular space]. Amino Acid-Polyamine-Organocation (APC) TCDB:2.A.3.8.15, encoded by 100760403 and 100689315.
- L-histidine [cytosol] + Sodium (1+) [extracellular space] + L-threonine [extracellular space] → L-histidine [extracellular space] + Sodium (1+) [cytosol] + L-threonine [cytosol]. Y+LAT2 Utilized transport, encoded by 100760403 and 100689315.
- L-histidine [extracellular space] + L-isoleucine [cytosol] → L-histidine [cytosol] + L-isoleucine [extracellular space]. Amino Acid-Polyamine-Organocation (APC) TCDB:2.A.3.8.15, encoded by 100760403 and 100689315.
- L-histidine [cytosol] + L-homoserine [extracellular space] + Sodium (1+) [extracellular space] → L-histidine [extracellular space] + L-homoserine [cytosol] + Sodium (1+) [cytosol]. Y+LAT2 Utilized transport, encoded by 100760403 and 100689315.
- L-citrulline [extracellular space] + L-homoserine [cytosol] → L-citrulline [cytosol] + L-homoserine [extracellular space]. Amino Acid-Polyamine-Organocation (APC) TCDB:2.A.3.8.15, encoded by 100760403 and 100689315.
- L-citrulline [cytosol] + Sodium (1+) [extracellular space] + L-proline [extracellular space] → L-citrulline [extracellular space] + Sodium (1+) [cytosol] + L-proline [cytosol]. Y+LAT2 Utilized transport, encoded by 100760403 and 100689315.
- L-citrulline [extracellular space] + L-valine [cytosol] → L-citrulline [cytosol] + L-valine [extracellular space]. Amino Acid-Polyamine-Organocation (APC) TCDB:2.A.3.8.15, encoded by 100760403 and 100689315.
- L-citrulline [cytosol] + Sodium (1+) [extracellular space] + L-valine [extracellular space] → L-citrulline [extracellular space] + Sodium (1+) [cytosol] + L-valine [cytosol]. Y+LAT2 Utilized transport, encoded by 100760403 and 100689315.
- L-citrulline [extracellular space] + L-threonine [cytosol] → L-citrulline [cytosol] + L-threonine [extracellular space]. Amino Acid-Polyamine-Organocation (APC) TCDB:2.A.3.8.15, encoded by 100760403 and 100689315.
- L-citrulline [cytosol] + Sodium (1+) [extracellular space] + L-threonine [extracellular space] → L-citrulline [extracellular space] + Sodium (1+) [cytosol] + L-threonine [cytosol]. Y+LAT2 Utilized transport, encoded by 100760403 and 100689315.
- L-citrulline [extracellular space] + L-isoleucine [cytosol] → L-citrulline [cytosol] + L-isoleucine [extracellular space]. Amino Acid-Polyamine-Organocation (APC) TCDB:2.A.3.8.15, encoded by 100760403 and 100689315.
- L-citrulline [cytosol] + L-homoserine [extracellular space] + Sodium (1+) [extracellular space] → L-citrulline [extracellular space] + L-homoserine [cytosol] + Sodium (1+) [cytosol]. Y+LAT2 Utilized transport, encoded by 100760403 and 100689315.
- L-citrulline [cytosol] ⇌ L-citrulline [extracellular space]. Amino Acid-Polyamine-Organocation (APC) TCDB:2.A.3.3.2, no gene assigned.
- L-citrulline [cytosol] + Ornithine [extracellular space] ⇌ L-citrulline [extracellular space] + Ornithine [cytosol]. Amino Acid-Polyamine-Organocation (APC) TCDB:2.A.3.8.15, no gene assigned.
- Ornithine [extracellular space] ⇌ Ornithine [cytosol]. ornithine transport via diffusion, encoded by 100689176 or 100772617 or 100771829.
- Sodium (1+) [extracellular space] + Ornithine [cytosol] + L-serine [extracellular space] → Sodium (1+) [cytosol] + Ornithine [extracellular space] + L-serine [cytosol]. Y+LAT2 Utilized transport, encoded by 100760403 and 100689315.
- Sodium (1+) [cytosol] + Nervonate; cis-15-Tetracosenoate [cytosol] ⇌ Sodium (1+) [extracellular space] + Nervonate; cis-15-Tetracosenoate [extracellular space]. fatty acid electroneutral transport, encoded by 100752129 or 100765865 or 100774950 or 100754190 or 100765567 or 100774029.
- D-glucose [extracellular space] + Sodium (1+) [extracellular space] ⇌ D-glucose [cytosol] + Sodium (1+) [cytosol]. glucose transport via sodium symport, encoded by 100770888 or 100759273 or 100758999 or 100750825.
- D-glucose [extracellular space] ⇌ D-glucose [cytosol]. glucose transport (uniport), encoded by 100753506 or 100750908 or 100770570 or 100766656 or 100769228 or 100773299 or 100761956 or 100752981 or 100774864 or 100769616.
- H+ [extracellular space] + Sodium (1+) [cytosol] ⇌ H+ [cytosol] + Sodium (1+) [extracellular space]. sodium proton antiporter (H:NA is 1:1), encoded by 100755928 or 100757298 or 100689320 or 100757585 or 100766142 or 100768229 or 100769981 or 100759611 or 100761317.
- L-leucine [extracellular space] + Sodium (1+) [extracellular space] → L-leucine [cytosol] + Sodium (1+) [cytosol]. L-leucine transport in via sodium symport, encoded by 100751194 or 100758864 or 100769158 or 100762871 or 100762288.
- L-leucine [extracellular space] ⇌ L-leucine [cytosol]. L-leucine transport via diffusion (extracellular to cytosol), encoded by 100757617 or 100767730.
- L-leucine [extracellular space] + L-proline [cytosol] ⇌ L-leucine [cytosol] + L-proline [extracellular space]. Amino Acid-Polyamine-Organocation (APC) TCDB:2.A.3.8.1, encoded by 100768667 and 100689315.
- L-leucine [extracellular space] + L-threonine [cytosol] ⇌ L-leucine [cytosol] + L-threonine [extracellular space]. Amino Acid-Polyamine-Organocation (APC) TCDB:2.A.3.8.1, encoded by 100768667 and 100689315.
- L-leucine [cytosol] + Sodium (1+) [extracellular space] + L-serine [extracellular space] → L-leucine [extracellular space] + Sodium (1+) [cytosol] + L-serine [cytosol]. Y+LAT2 Utilized transport, encoded by 100760403 and 100689315.
- L-leucine [extracellular space] + Sodium (1+) [extracellular space] + L-serine [cytosol] → L-leucine [cytosol] + Sodium (1+) [cytosol] + L-serine [extracellular space]. Y+LAT2 Utilized transport, encoded by 100760403 and 100689315.
- L-leucine [cytosol] + L-methionine [extracellular space] + Sodium (1+) [extracellular space] → L-leucine [extracellular space] + L-methionine [cytosol] + Sodium (1+) [cytosol]. Y+LAT2 Utilized transport, encoded by 100760403 and 100689315.
- L-leucine [extracellular space] + L-methionine [cytosol] + Sodium (1+) [extracellular space] → L-leucine [cytosol] + L-methionine [extracellular space] + Sodium (1+) [cytosol]. Y+LAT2 Utilized transport, encoded by 100760403 and 100689315.
- L-leucine [cytosol] + Sodium (1+) [extracellular space] + L-tryptophan [extracellular space] → L-leucine [extracellular space] + Sodium (1+) [cytosol] + L-tryptophan [cytosol]. Y+LAT2 Utilized transport, encoded by 100760403 and 100689315.
- L-leucine [extracellular space] + Sodium (1+) [extracellular space] + L-tryptophan [cytosol] → L-leucine [cytosol] + Sodium (1+) [cytosol] + L-tryptophan [extracellular space]. Y+LAT2 Utilized transport, encoded by 100760403 and 100689315.
- L-leucine [cytosol] + Sodium (1+) [extracellular space] + L-phenylalanine [extracellular space] → L-leucine [extracellular space] + Sodium (1+) [cytosol] + L-phenylalanine [cytosol]. Y+LAT2 Utilized transport, encoded by 100760403 and 100689315.
- L-leucine [extracellular space] + Sodium (1+) [extracellular space] + L-phenylalanine [cytosol] → L-leucine [cytosol] + Sodium (1+) [cytosol] + L-phenylalanine [extracellular space]. Y+LAT2 Utilized transport, encoded by 100760403 and 100689315.
- L-leucine [cytosol] + Sodium (1+) [extracellular space] + L-tyrosine [extracellular space] → L-leucine [extracellular space] + Sodium (1+) [cytosol] + L-tyrosine [cytosol]. Y+LAT2 Utilized transport, encoded by 100760403 and 100689315.
- L-leucine [extracellular space] + Sodium (1+) [extracellular space] + L-tyrosine [cytosol] → L-leucine [cytosol] + Sodium (1+) [cytosol] + L-tyrosine [extracellular space]. Y+LAT2 Utilized transport, encoded by 100760403 and 100689315.
- L-leucine [cytosol] + Sodium (1+) [extracellular space] + L-proline [extracellular space] → L-leucine [extracellular space] + Sodium (1+) [cytosol] + L-proline [cytosol]. Y+LAT2 Utilized transport, encoded by 100760403 and 100689315.
- L-leucine [extracellular space] + Sodium (1+) [extracellular space] + L-proline [cytosol] → L-leucine [cytosol] + Sodium (1+) [cytosol] + L-proline [extracellular space]. Y+LAT2 Utilized transport, encoded by 100760403 and 100689315.
- L-leucine [cytosol] + Sodium (1+) [extracellular space] + L-valine [extracellular space] → L-leucine [extracellular space] + Sodium (1+) [cytosol] + L-valine [cytosol]. Y+LAT2 Utilized transport, encoded by 100760403 and 100689315.
- L-leucine [extracellular space] + Sodium (1+) [extracellular space] + L-valine [cytosol] → L-leucine [cytosol] + Sodium (1+) [cytosol] + L-valine [extracellular space]. Y+LAT2 Utilized transport, encoded by 100760403 and 100689315.
- L-leucine [cytosol] + Sodium (1+) [extracellular space] + L-threonine [extracellular space] → L-leucine [extracellular space] + Sodium (1+) [cytosol] + L-threonine [cytosol]. Y+LAT2 Utilized transport, encoded by 100760403 and 100689315.
- L-leucine [extracellular space] + Sodium (1+) [extracellular space] + L-threonine [cytosol] → L-leucine [cytosol] + Sodium (1+) [cytosol] + L-threonine [extracellular space]. Y+LAT2 Utilized transport, encoded by 100760403 and 100689315.
- L-leucine [cytosol] + L-lysinium(1+) [extracellular space] → L-leucine [extracellular space] + L-lysinium(1+) [cytosol]. Amino Acid-Polyamine-Organocation (APC) TCDB:2.A.3.8.15, encoded by 100760403 and 100689315.
- L-leucine [extracellular space] + L-lysinium(1+) [cytosol] + Sodium (1+) [extracellular space] → L-leucine [cytosol] + L-lysinium(1+) [extracellular space] + Sodium (1+) [cytosol]. Y+LAT2 Utilized transport, encoded by 100760403 and 100689315.
- L-leucine [cytosol] + L-valine [extracellular space] ⇌ L-leucine [extracellular space] + L-valine [cytosol]. transport of L-Valine by LAT1 in association with 4F2hc, across the apical surface of the memebranes and Amino Acid-Polyamine-Organocation (APC) TCDB:2.A.3.8.1, encoded by 100768667 and 100689315.
- L-leucine [extracellular space] + Sodium (1+) [extracellular space] + Ornithine [cytosol] → L-leucine [cytosol] + Sodium (1+) [cytosol] + Ornithine [extracellular space]. Y+LAT2 Utilized transport, encoded by 100760403 and 100689315.
- L-leucine [cytosol] + L-methionine [extracellular space] → L-leucine [extracellular space] + L-methionine [cytosol]. Methionine/Leucine exchange (Met in), encoded by 100689315 and 100768667.
- L-leucine [cytosol] + L-serine [extracellular space] ⇌ L-leucine [extracellular space] + L-serine [cytosol]. Amino Acid-Polyamine-Organocation (APC) TCDB:2.A.3.8.1, no gene assigned.
- L-leucine [cytosol] + L-tryptophan [extracellular space] ⇌ L-leucine [extracellular space] + L-tryptophan [cytosol]. Amino Acid-Polyamine-Organocation (APC) TCDB:2.A.3.8.1, no gene assigned.
- L-leucine [cytosol] + L-tyrosine [extracellular space] ⇌ L-leucine [extracellular space] + L-tyrosine [cytosol]. Amino Acid-Polyamine-Organocation (APC) TCDB:2.A.3.8.1, no gene assigned.
- Sodium (1+) [extracellular space] + L-serine [extracellular space] + L-tyrosine [cytosol] → Sodium (1+) [cytosol] + L-serine [cytosol] + L-tyrosine [extracellular space]. Y+LAT2 Utilized transport, encoded by 100760403 and 100689315.
- Sodium (1+) [cytosol] + Ammonium [extracellular space] ⇌ Sodium (1+) [extracellular space] + Ammonium [cytosol]. sodium/ammonium proton antiporter, encoded by 100755928 or 100757298 or 100689320 or 100757585.
- L-methionine [extracellular space] + Sodium (1+) [extracellular space] → L-methionine [cytosol] + Sodium (1+) [cytosol]. L-methionine transport in via sodium symport, encoded by 100769511 or 100689188 or 100769795 or 100751194 or 100758864 or 100769158 or 100762871 or 100762288.
- L-methionine [extracellular space] ⇌ L-methionine [cytosol]. L-methionine transport via diffusion (extracellular to cytosol), no gene assigned.
- L-methionine [cytosol] + Sodium (1+) [extracellular space] + L-serine [extracellular space] → L-methionine [extracellular space] + Sodium (1+) [cytosol] + L-serine [cytosol]. Y+LAT2 Utilized transport, encoded by 100760403 and 100689315.
- L-methionine [extracellular space] + Sodium (1+) [extracellular space] + L-serine [cytosol] → L-methionine [cytosol] + Sodium (1+) [cytosol] + L-serine [extracellular space]. Y+LAT2 Utilized transport, encoded by 100760403 and 100689315.
- L-methionine [cytosol] + Sodium (1+) [extracellular space] + L-tryptophan [extracellular space] → L-methionine [extracellular space] + Sodium (1+) [cytosol] + L-tryptophan [cytosol]. Y+LAT2 Utilized transport, encoded by 100760403 and 100689315.
- L-methionine [extracellular space] + Sodium (1+) [extracellular space] + L-tryptophan [cytosol] → L-methionine [cytosol] + Sodium (1+) [cytosol] + L-tryptophan [extracellular space]. Y+LAT2 Utilized transport, encoded by 100760403 and 100689315.
- L-methionine [cytosol] + Sodium (1+) [extracellular space] + L-phenylalanine [extracellular space] → L-methionine [extracellular space] + Sodium (1+) [cytosol] + L-phenylalanine [cytosol]. Y+LAT2 Utilized transport, encoded by 100760403 and 100689315.
- L-methionine [extracellular space] + Sodium (1+) [extracellular space] + L-phenylalanine [cytosol] → L-methionine [cytosol] + Sodium (1+) [cytosol] + L-phenylalanine [extracellular space]. Y+LAT2 Utilized transport, encoded by 100760403 and 100689315.
- L-methionine [cytosol] + Sodium (1+) [extracellular space] + L-tyrosine [extracellular space] → L-methionine [extracellular space] + Sodium (1+) [cytosol] + L-tyrosine [cytosol]. Y+LAT2 Utilized transport, encoded by 100760403 and 100689315.
- L-methionine [extracellular space] + Sodium (1+) [extracellular space] + L-tyrosine [cytosol] → L-methionine [cytosol] + Sodium (1+) [cytosol] + L-tyrosine [extracellular space]. Y+LAT2 Utilized transport, encoded by 100760403 and 100689315.
- L-methionine [cytosol] + Sodium (1+) [extracellular space] + L-proline [extracellular space] → L-methionine [extracellular space] + Sodium (1+) [cytosol] + L-proline [cytosol]. Y+LAT2 Utilized transport, encoded by 100760403 and 100689315.
- L-methionine [extracellular space] + Sodium (1+) [extracellular space] + L-proline [cytosol] → L-methionine [cytosol] + Sodium (1+) [cytosol] + L-proline [extracellular space]. Y+LAT2 Utilized transport, encoded by 100760403 and 100689315.
- L-methionine [cytosol] + Sodium (1+) [extracellular space] + L-valine [extracellular space] → L-methionine [extracellular space] + Sodium (1+) [cytosol] + L-valine [cytosol]. Y+LAT2 Utilized transport, encoded by 100760403 and 100689315.
- L-methionine [extracellular space] + Sodium (1+) [extracellular space] + L-valine [cytosol] → L-methionine [cytosol] + Sodium (1+) [cytosol] + L-valine [extracellular space]. Y+LAT2 Utilized transport, encoded by 100760403 and 100689315.
- L-methionine [cytosol] + Sodium (1+) [extracellular space] + L-threonine [extracellular space] → L-methionine [extracellular space] + Sodium (1+) [cytosol] + L-threonine [cytosol]. Y+LAT2 Utilized transport, encoded by 100760403 and 100689315.
- L-methionine [extracellular space] + Sodium (1+) [extracellular space] + L-threonine [cytosol] → L-methionine [cytosol] + Sodium (1+) [cytosol] + L-threonine [extracellular space]. Y+LAT2 Utilized transport, encoded by 100760403 and 100689315.
- L-lysinium(1+) [extracellular space] + L-methionine [cytosol] → L-lysinium(1+) [cytosol] + L-methionine [extracellular space]. Amino Acid-Polyamine-Organocation (APC) TCDB:2.A.3.8.15, encoded by 100760403 and 100689315.
- L-lysinium(1+) [cytosol] + L-methionine [extracellular space] + Sodium (1+) [extracellular space] → L-lysinium(1+) [extracellular space] + L-methionine [cytosol] + Sodium (1+) [cytosol]. Y+LAT2 Utilized transport, encoded by 100760403 and 100689315.
- L-lysinium(1+) [extracellular space] + L-serine [cytosol] → L-lysinium(1+) [cytosol] + L-serine [extracellular space]. Amino Acid-Polyamine-Organocation (APC) TCDB:2.A.3.8.15, encoded by 100760403 and 100689315.
- L-lysinium(1+) [cytosol] + Sodium (1+) [extracellular space] + L-tryptophan [extracellular space] → L-lysinium(1+) [extracellular space] + Sodium (1+) [cytosol] + L-tryptophan [cytosol]. Y+LAT2 Utilized transport, encoded by 100760403 and 100689315.
- L-lysinium(1+) [extracellular space] + L-tryptophan [cytosol] → L-lysinium(1+) [cytosol] + L-tryptophan [extracellular space]. Amino Acid-Polyamine-Organocation (APC) TCDB:2.A.3.8.15, encoded by 100760403 and 100689315.
- L-lysinium(1+) [cytosol] + Sodium (1+) [extracellular space] + L-phenylalanine [extracellular space] → L-lysinium(1+) [extracellular space] + Sodium (1+) [cytosol] + L-phenylalanine [cytosol]. Y+LAT2 Utilized transport, encoded by 100760403 and 100689315.